Pathway: Glycine, serine and threonine metabolism - Streptococcus dysgalactiae subsp. equisimilis 167
KEGG pathway sdq00260
Organism: Streptococcus dysgalactiae subsp. equisimilis 167 (Prokaryotes > Bacteria > Bacilli > Streptococcus)
The steps and any description are KEGG's general ones. This genome's genes are matched to them by orthology.
Class: Metabolism > Amino acid metabolism

Threonine biosynthesis, aspartate => homoserine => threonine (module M00018, complete in this genome)
Step 1: L-Aspartate => 4-Phospho-L-aspartate. ATP + L-Aspartate <=> ADP + 4-Phospho-L-aspartate (R00480, EC 2.7.2.4). Catalysed by aspartate kinase: SDSE167_0345.
Step 2: 4-Phospho-L-aspartate => L-Aspartate 4-semialdehyde. L-Aspartate 4-semialdehyde + Orthophosphate + NADP+ <=> 4-Phospho-L-aspartate + NADPH + H+ (R02291, EC 1.2.1.11). Catalysed by aspartate-semialdehyde dehydrogenase: asd (SDSE167_1126).
Step 3: L-Aspartate 4-semialdehyde <=> L-Homoserine. L-Homoserine + NAD+ <=> L-Aspartate 4-semialdehyde + NADH + H+ (R01773, EC 1.1.1.3). Catalysed by homoserine dehydrogenase: SDSE167_0954. Alternatively: L-Homoserine + NADP+ <=> L-Aspartate 4-semialdehyde + NADPH + H+ (R01775, EC 1.1.1.3). Catalysed by homoserine dehydrogenase: SDSE167_0954.
Step 4: L-Homoserine => O-Phospho-L-homoserine. ATP + L-Homoserine <=> ADP + O-Phospho-L-homoserine (R01771, EC 2.7.1.39). Catalysed by homoserine kinase: thrB (SDSE167_0955).
Step 5: O-Phospho-L-homoserine => L-Threonine. O-Phospho-L-homoserine + H2O <=> L-Threonine + Orthophosphate (R01466, EC 4.2.3.1). Catalysed by threonine synthase: thnsl (SDSE167_0069).

Serine biosynthesis, glycerate-3P => serine (module M00020, partly present)
Step 1: 3-Phospho-D-glycerate <=> 3-Phosphonooxypyruvate. Reaction R01513. No gene is listed for this step.
Step 2: 3-Phosphonooxypyruvate <=> O-Phospho-L-serine. O-Phospho-L-serine + 2-Oxoglutarate <=> 3-Phosphonooxypyruvate + L-Glutamate (R04173, EC 2.6.1.52). Catalysed by phosphoserine aminotransferase: SDSE167_0498.
Step 3: O-Phospho-L-serine => L-Serine. O-Phospho-L-serine + H2O <=> L-Serine + Orthophosphate (R00582, EC 3.1.3.3). Catalysed by phosphoserine phosphatase: serB (SDSE167_0762).

Further reactions
- Glycine <=> L-Serine. 5,10-Methylenetetrahydrofolate + Glycine + H2O <=> Tetrahydrofolate + L-Serine (R00945, EC 2.1.2.1). Catalysed by glycine hydroxymethyltransferase: glyA (SDSE167_1004).
- L-Serine => Pyruvate. L-Serine <=> Pyruvate + Ammonia (R00220, EC 4.3.1.17). Catalysed by L-serine dehydratase: sdhB (SDSE167_2265), sdhA (SDSE167_2266).
- Dihydrolipoylprotein => Lipoylprotein. Dihydrolipoylprotein + NAD+ <=> Lipoylprotein + NADH + H+ (R03815, EC 1.8.1.4). Catalysed by dihydrolipoyl dehydrogenase: acoL (SDSE167_1365).
- L-Allothreonine => L-2-Amino-3-oxobutanoic acid. L-Allothreonine + NADP+ <=> L-2-Amino-3-oxobutanoic acid + NADPH + H+ (R10851, EC 1.1.1.381). Catalysed by 3-hydroxy acid dehydrogenase / malonic semialdehyde reductase: SDSE167_0988.
- 2-Phospho-D-glycerate <=> 3-Phospho-D-glycerate (R01518, EC 5.4.2.11). Catalysed by 2,3-bisphosphoglycerate-dependent phosphoglycerate mutase: gpmA (SDSE167_1578), SDSE167_0210, SDSE167_0218.

Modules complete in this genome
- Threonine biosynthesis, aspartate => homoserine => threonine (M00018)
